One subsystem of Generated by homology with MetaCyc database (JunGeng/Microbiota-D3), a genome-scale metabolic model of Edwardsiella tarda: 3 reactions and 4 genes.

1. adenine phosphoribosyltransferase, EC 2.4.2.7
   adenine + 5-phospho-alpha-D-ribose 1-diphosphate -> AMP + diphosphate  (system)
   Genes: WP_005283561.1
   Rhea 16609; KEGG R00190

2. adenine deaminase, EC 3.5.4.2
   adenine + H+ + H2O -> ammonium + hypoxanthine  (system)
   Genes: adeD
   Rhea 23689; KEGG R01244

3. hypoxanthine phosphoribosyltransferase, EC 2.4.2.8
   hypoxanthine + 5-phospho-alpha-D-ribose 1-diphosphate -> IMP + diphosphate  (system)
   Genes: hpt or WP_005283102.1
   Rhea 17973; KEGG R01132

Subsystem: adenine salvage